One subsystem of AGORA2 Intestinimonas nov ERR1022454, a genome-scale metabolic model of Intestinimonas nov ERR1022454, version 2.01: 7 reactions and 5 genes.
Reactions are grouped by the subsystem they have in other AGORA2 strains.

1. Erythrose 4-phosphate dehydrogenase, EC 1.2.1.72
   D-Erythrose 4-phosphate + H2O + NAD+ <-> 4-Phospho-D-erythronate + 2 H+ + NADH  (cytoplasm)
   Genes: ERR1022454.contigs.RAST.CDS.1384

2. Pyridoxine biosynthesis glutamine amidotransferase, EC 2.4.2.-
   Glyceraldehyde 3-phosphate + L-glutamine + D-ribulose 5-phosphate(2-) -> L-glutamate + 3 H2O + H+ + phosphate + Pyridoxal 5-phosphate  (cytoplasm)

3. O-Phospho-4-hydroxy-L-threonine:2-oxoglutarate aminotransferase, EC 2.6.1.52
   L-glutamate + 2-Oxo-3-hydroxy-4-phosphobutanoate <-> 2-Oxoglutarate + O-Phospho-4-hydroxy-L-threonine  (cytoplasm)
   Genes: ERR1022454.contigs.RAST.CDS.1391

4. 4-Hydroxy-L-threonine synthase, EC 4.2.3.1
   H2O + O-Phospho-4-hydroxy-L-threonine -> 4-Hydroxy-L-threonine + phosphate  (cytoplasm)
   Genes: ERR1022454.contigs.RAST.CDS.1894 or ERR1022454.contigs.RAST.CDS.3487

5. Pyridoxamine Kinase, EC 2.7.1.35
   ATP + Pyridoxamine -> ADP + H+ + Pyridoxamine 5-phosphate  (cytoplasm)
   Genes: ERR1022454.contigs.RAST.CDS.2162

6. Pyridoxal Kinase, EC 2.7.1.35
   ATP + Pyridoxal -> ADP + H+ + Pyridoxal 5-phosphate  (cytoplasm)
   Genes: ERR1022454.contigs.RAST.CDS.2162

7. Pyridoxine Kinase, EC 2.7.1.35
   ATP + Pyridoxine -> ADP + H+ + Pyridoxine 5-phosphate  (cytoplasm)
   Genes: ERR1022454.contigs.RAST.CDS.2162

Genes: ERR1022454.contigs.RAST.CDS.1894, ERR1022454.contigs.RAST.CDS.3487, ERR1022454.contigs.RAST.CDS.1384, ERR1022454.contigs.RAST.CDS.1391, ERR1022454.contigs.RAST.CDS.2162

Subsystem: Vitamin B6 metabolism